Glycolysis / Gluconeogenesis in an organism or community that the file does not name
Subsystem of Model Exported from COBRA Toolbox (emilpaulitz/PCM), a genome-scale metabolic model of an organism or community that the file does not name. It holds 13 reactions and 32 genes.

reaction | equation | compartment | EC | gene rule | PMID
2-phospho-D-glycerate hydro-lyase (phosphoenolpyruvate-forming) | 2-Phosphoglycerate <-> H2O, water + Phosphoenolpyruvate | chloroplast | 4.2.1.11 | ATCol_0_1G64940 | -
acetaldehyde:NAD+ oxidoreductase | H2O, water + Nicotinamide adenine dinucleotide + Acetaldehyde -> Nicotinamide adenine dinucleotide - reduced + Acetate + 2 H+, proton | chloroplast | 1.2.1.3, 1.2.1.5 | At4g34240 | -
pyruvate:pyruvate acetaldehydetransferase (decarboxylating); | 2 Pyruvate + H+, proton -> CO2, carbon dioxide + 2-Acetolactate | chloroplast | 2.2.1.6 | ATCol_0_3G42980 | -
ATP:D-fructose-6-phosphate 1-phosphotransferase | Adenosine 5-triphosphate + H+, proton + D-Fructose 6-phosphate -> Adenosine 5-diphosphate + Fructose 1,6-bisphosphate | chloroplast | 2.7.1.11 | ATCol_0_2G28080 or ATCol_0_5G58700 | -
Pyr kinase | Adenosine 5-diphosphate + Phosphoenolpyruvate + H+, proton -> Adenosine 5-triphosphate + Pyruvate | chloroplast | 2.7.1.40 | (ATCol_0_1G38420 and ATCol_0_3G31320) or (ATCol_0_3G31320 and ATCol_0_5G50560) | -
ATP:pyruvate,water phosphotransferase | H2O, water + Adenosine 5-triphosphate + Pyruvate -> Orthophosphate + Adenosine 5-monophosphate + Phosphoenolpyruvate + 2 H+, proton | chloroplast | 2.7.9.2 | GRMZM2G412611_T01.CDS | -
alpha-D-Glucose 1-phosphate 1,6-phosphomutase | 2 H+, proton + Glucose 1-phosphate <-> alpha-D-Glucose 6-phosphate | chloroplast | 5.4.2.2 | ATCol_0_5G49490 | -
acetaldehyde:NADP+ oxidoreductase | H2O, water + Nicotinamide adenine dinucleotide phosphate + Acetaldehyde -> Nicotinamide adenine dinucleotide phosphate - reduced + Acetate + 2 H+, proton | chloroplast | 1.2.1.4, 1.2.1.5 | - | -
D-glyceraldehyde 3-phosphate:NADP+ oxidoreductase | H2O, water + Nicotinamide adenine dinucleotide phosphate + Glyceraldehyde 3-phosphate -> Nicotinamide adenine dinucleotide phosphate - reduced + 2 H+, proton + 3-Phosphoglycerate | chloroplast | 1.2.1.9, 1.2.1.90 | - | -
D-phosphoglycerate 2,3-phosphomutase | 2-Phosphoglycerate <-> 3-Phosphoglycerate | chloroplast | 5.4.2.11, 5.4.2.12 | ATCol_0_1G29980 or ATCol_0_1G68600 | -
D-glyceraldehyde-3-phosphate aldose-ketose-isomerase | Glyceraldehyde 3-phosphate <-> Dihydroxyacetone phosphate | chloroplast | 5.3.1.1 | ATCol_0_2G27000 | -
D-glucose 1-epimerase | alpha-D-Glucose <-> beta-D-Glucose | chloroplast | 5.1.3.3 | GRMZM2G047592_T01.CDS or GRMZM2G047592_T02.CDS or GRMZM2G047592_T03.CDS or GRMZM2G041356_T02.CDS or GRMZM5G898915_T05.CDS or GRMZM2G100452_T01.CDS or GRMZM2G125233_T02.CDS or GRMZM2G092621_T01.CDS or GRMZM2G041356_T01.CDS or GRMZM2G125233_T01.CDS or GRMZM5G898915_T01.CDS or GRMZM2G315401_T02.CDS or GRMZM5G898915_T02.CDS or GRMZM2G315401_T01.CDS or GRMZM2G056629_T01.CDS or GRMZM5G898915_T04.CDS or GRMZM2G056629_T02.CDS or GRMZM2G056629_T03.CDS or GRMZM5G898915_T03.CDS | -
rxn00544 | ThPP, Thiamine pyrophosphate + Acetaldehyde -> 2-(alpha-Hydroxyethyl)thiamine diphosphate | chloroplast | 4.1.1.1 | unknown gene | -